One subsystem of 1382922.3 (emmamglass/PATHGENN), a genome-scale metabolic model of Helicobacter pylori oki128: 3 reactions and 2 genes.
The model file names no subsystems; reactions are grouped by the subsystem or pathway that their identifiers have in BiGG, VMH, KEGG or MetaCyc, so a group may be only a fragment of its pathway.
The model names genes by KEGG entries, such as mrs:Murru_2698. These are probably homologs, not this organism's own genes.

- Trinitrotoluene + 2 NADPH + 2 H+ <-> 4-Hydroxylamino-2,6-dinitrotoluene + H2O + 2 NADP in the cytosol. rxn07804 (EC 1.-.-.-), encoded by mrs:Murru_2698 or hpq:hp2017_09382.
- 2 NADH + 2 H+ + Trinitrotoluene <-> H2O + 2 NAD + 4-Hydroxylamino-2,6-dinitrotoluene in the cytosol. rxn07807 (EC 1.-.-.-), encoded by mrs:Murru_2698 or hpq:hp2017_09382.
- 2 NADH + 2 H+ + Trinitrotoluene <-> 2-Hydroxylamino-4,6-dinitrotoluene + H2O + 2 NAD in the cytosol. rxn07832 (EC 1.-.-.-), encoded by mrs:Murru_2698 or hpq:hp2017_09382.

Subsystem: Nitrotoluene degradation